One subsystem of KBase model GCF_000143845.1, a genome-scale metabolic model of Olsenella uli DSM 7084: 18 reactions and 13 genes.
The model file names no subsystems; reactions are grouped by the subsystem or pathway that their identifiers have in BiGG, VMH, KEGG or MetaCyc, so a group may be only a fragment of its pathway.

1. L-arogenate:NADP+ oxidoreductase, EC 1.3.1.78, 1.3.1.79
   NADP + Pretyrosine -> NADPH + CO2 + L-Tyrosine  (cytosol)
   Genes: OLSU_RS04240

2. ATP:shikimate 3-phosphotransferase, EC 2.7.1.71
   ATP + Shikimate <-> ADP + H+ + 3-phosphoshikimate  (cytosol)
   Genes: OLSU_RS05640

3. Phosphoenolpyruvate:3-phosphoshikimate 5-O-(1-carboxyvinyl)-transferase, EC 2.5.1.19
   Phosphoenolpyruvate + 3-phosphoshikimate <-> Phosphate + 5-O--1-Carboxyvinyl-3-phosphoshikimate  (cytosol)
   Genes: aroA

4. 5-O-(1-Carboxyvinyl)-3-phosphoshikimate phosphate-lyase (chorismate-forming), EC 4.2.3.5
   5-O--1-Carboxyvinyl-3-phosphoshikimate -> Phosphate + Chorismate  (cytosol)
   Genes: aroC

5. chorismate pyruvate-lyase (amino-accepting; anthranilate-forming), EC 4.1.3.27
   NH3 + Chorismate -> H2O + Pyruvate + H+ + Anthranilate  (cytosol)

6. N-(5-Phospho-D-ribosyl)anthranilate:pyrophosphate phosphoribosyl-transferase, EC 2.4.2.18
   Anthranilate + PRPP -> PPi + H+ + N-5-phosphoribosyl-anthranilate  (cytosol)

7. N-(5-Phospho-beta-D-ribosyl)anthranilate ketol-isomerase, EC 5.3.1.24
   N-5-phosphoribosyl-anthranilate <-> 1-(2-carboxyphenylamino)-1-deoxyribulose 5-phosphate  (cytosol)
   Genes: OLSU_RS07720

8. 1-(2-Carboxyphenylamino)-1-deoxy-D-ribulose-5-phosphate carboxy-lyase(cyclizing), EC 4.1.1.48
   H+ + 1-(2-carboxyphenylamino)-1-deoxyribulose 5-phosphate -> H2O + CO2 + Indoleglycerol phosphate  (cytosol)

9. (1S,2R)-1-C-(indol-3-yl)glycerol 3-phosphate D-glyceraldehyde-3-phosphate-lyase, EC 4.1.2.8, 4.2.1.20
   Indoleglycerol phosphate <-> Glyceraldehyde3-phosphate + indol  (cytosol)
   Genes: OLSU_RS06220

10. L-serine hydro-lyase (adding indole; L-tryptophan-forming), EC 4.2.1.122, 4.2.1.20
   L-Serine + indol -> H2O + L-Tryptophan  (cytosol)
   Genes: OLSU_RS06220

11. Chorismate pyruvatemutase, EC 5.4.99.5
   Chorismate -> Prephenate  (cytosol)

12. prephenate hydro-lyase (decarboxylating; phenylpyruvate-forming), EC 4.2.1.51, 4.2.1.91
   H+ + Prephenate -> H2O + CO2 + Phenylpyruvate  (cytosol)
   Genes: OLSU_RS04220

13. L-arogenate:2-oxoglutarate aminotransferase, EC 2.6.1.57, 2.6.1.78
   Oxaloacetate + Pretyrosine <-> L-Aspartate + Prephenate  (cytosol)
   Genes: OLSU_RS00500

14. Shikimate:NADP+ 3-oxidoreductase, EC 1.1.1.25, 1.1.1.282
   NADP + Shikimate <-> NADPH + H+ + 3-Dehydroshikimate  (cytosol)
   Genes: OLSU_RS04215

15. Phosphoenolpyruvate:D-erythrose-4-phosphate C-(1-carboxyvinyl)transferase (phosphate hydrolysing, 2-carboxy-2-oxoethyl-forming), EC 2.5.1.54, 4.1.2.15
   H2O + Phosphoenolpyruvate + D-Erythrose4-phosphate -> Phosphate + DAHP  (cytosol)
   Genes: OLSU_RS05775 and aroF

16. 2-Dehydro-3-deoxy-D-arabino-heptonate 7-phosphate phosphate-lyase (cyclyzing), EC 4.2.3.4
   DAHP -> Phosphate + 5-Dehydroquinate  (cytosol)
   Genes: aroB

17. 3-Dehydroquinate hydro-lyase, EC 4.2.1.10
   5-Dehydroquinate -> H2O + 3-Dehydroshikimate  (cytosol)
   Genes: OLSU_RS04210

18. L-arogenate:NAD+ oxidoreductase, EC 1.3.1.43, 1.3.1.79
   NAD + Pretyrosine -> NADH + CO2 + L-Tyrosine  (cytosol)
   Genes: OLSU_RS04240

Subsystem: Phenylalanine, tyrosine and tryptophan biosynthesis